# De Novo Triacylglycerol Biosynthesis TG(15:0/18:1(11Z)/20:0) (SMP0088864, PW089883)

Organism: Rattus norvegicus
Category: Metabolic

## Summary
A triglyceride (TG, triacylglycerol, TAG, or triacylglyceride) is an ester derived from glycerol and three fatty acids. Triglycerides are the main constituents of body fat in humans and other animals, as well as vegetable fat. They are also present in the blood to enable the bidirectional transference of adipose fat and blood glucose from the liver, and are a major component of human skin oils (Wikipedia). De novo biosynthesis of triglycerides is also known as the phosphatidic acid pathway, and it is mainly associated with the liver and adipose tissue. All membrane-localized enzymes are coloured dark green in the image. First, dihydroxyacetone phosphate (or glycerone phosphate) from glycolysis is used by the cytosolic enzyme glycerol-3-phosphate dehydrogenase [NAD(+)] to synthesize sn-glycerol 3-phosphate. Second, the mitochondrial outer membrane enzyme glycerol-3-phosphate acyltransferase esterifies an acyl-group to the sn-1 position of sn-glycerol 3-phosphate to form 1-acyl-sn-glycerol 3-phosphate (lysophosphatidic acid or LPA). The next three steps are localized to the endoplasmic reticulum membrane. The enzyme 1-acyl-sn-glycerol-3-phosphate acyltransferase converts LPA into phosphatidic acid (1,2-diacyl-sn-glycerol 3-phosphate) by esterifying an acyl-group to the sn-2 position of the glycerol backbone. Next, magnesium-dependent phosphatidate phosphatase catalyzes the conversion of phosphatidic acid into diacylglycerol. Last, the enzyme diacylglycerol O-acyltransferase synthesizes triacylglycerol from diacylglycerol and a fatty acyl-CoA.

## Reactions
1. NADH + Dihydroxyacetone phosphate + Hydrogen Ion => NAD + Glycerol 3-phosphate; catalysed by Glycerol-3-phosphate dehydrogenase [NAD(+)], cytoplasmic (Gpd1l)
2. Pentadecanoyl-CoA + Glycerol 3-phosphate => Coenzyme A + LPA(15:0/0:0); catalysed by Glycerol-3-phosphate acyltransferase 2, mitochondrial (Gpat2)
3. Transport: LPA(15:0/0:0) [Mitochondrial Outer Membrane] => LPA(15:0/0:0) [Endoplasmic Reticulum Membrane]
4. LPA(15:0/0:0) + cis-Vaccenoyl-CoA => Coenzyme A + PA(15:0/18:1(11Z)); catalysed by 1-acylglycerol-3-phosphate O-acyltransferase 1
5. Water + PA(15:0/18:1(11Z)) => DG(15:0/18:1(11Z)/0:0) + Phosphate; catalysed by Lipin 2
6. Eicosanoyl-CoA + DG(15:0/18:1(11Z)/0:0) => Coenzyme A + TG(15:0/18:1(11Z)/20:0); catalysed by Diacylglycerol O-acyltransferase (Dgat1)

## Linked pathways
Glycolysis via Dihydroxyacetone phosphate

## Proteins
Glycerol-3-phosphate dehydrogenase [NAD(+)] (Gpd1l, D3ZAP9); Glycerol-3-phosphate acyltransferase 2, mitochondrial (Gpat2, D3ZI76); 1-acylglycerol-3-phosphate O-acyltransferase 1; Lipin 2; Diacylglycerol O-acyltransferase 1 (Dgat1, Q9ERM3)

## Metabolites
Coenzyme A; DG(15:0/18:1(11Z)/0:0); Dihydroxyacetone phosphate; Eicosanoyl-CoA; Glycerol 3-phosphate; Hydrogen Ion; LPA(15:0/0:0); NAD; NADH; PA(15:0/18:1(11Z)); Pentadecanoyl-CoA; Phosphate; TG(15:0/18:1(11Z)/20:0); Water; cis-Vaccenoyl-CoA